Pathway: C5-Branched dibasic acid metabolism - Paenibacillus sp. SN-8-1
KEGG pathway pasn00660
Organism: Paenibacillus sp. SN-8-1 (Prokaryotes > Bacteria > Bacilli > Caryophanales)
Derived from the reference map by orthology, which does not show that the pathway is active here.
Only part of this genome's gene assignments is listed here.
Class: Metabolism > Carbohydrate metabolism

[Reactions]
  Pyruvate => (S)-2-Acetolactate. (S)-2-Acetolactate + CO2 <=> 2 Pyruvate (R00226, EC 2.2.1.6). Catalysed by acetolactate synthase I/III small subunit: ilvN (ACRRNK_05595).
  Itaconate <=> Itaconyl-CoA. ATP + Itaconate + CoA <=> ADP + Orthophosphate + Itaconyl-CoA (R02404, EC 6.2.1.5). Catalysed by succinyl-CoA synthetase alpha subunit: sucD (ACRRNK_14025); succinyl-CoA synthetase beta subunit: sucC (ACRRNK_14030).
